Ruminococcus lactaris ATCC 29176 (cgj-tang/MAMBO_MCMC_run): genome-scale metabolic model of [Ruminococcus] lactaris ATCC 29176
File Ruminococcus_4.xml in the GitHub repository cgj-tang/MAMBO_MCMC_run.

The model has 958 reactions, 918 metabolites and 644 genes. Metabolites by compartment: cytosol 842, extracellular 76.
The model file names no subsystems; reactions are grouped by the subsystem or pathway that their identifiers have in BiGG, VMH, KEGG or MetaCyc, so a group may be only a fragment of its pathway.

Subsystems (reactions, genes):
- Glycerophospholipid metabolism: 165, 17
- Exchange and demand reactions: 73, 0
- Cofactor and Prosthetic Group Biosynthesis: 64, 57
- Fatty acid synthesis: 55, 8
- Nucleotide Salvage Pathway: 44, 25
- Transport: 42, 54
- Cell Envelope Biosynthesis: 41, 29
- Transport, extracellular: 40, 27
- Alternate Carbon Metabolism: 37, 41
- Arginine and proline metabolism: 21, 28
- Purine and Pyrimidine Biosynthesis: 21, 31
- Glycolysis / Gluconeogenesis: 20, 27
- Cell wall biosynthesis: 20, 6
- Valine, leucine, and isoleucine metabolism: 19, 15
- Tyrosine, Tryptophan, and Phenylalanine Metabolism: 17, 22
- Peptide metabolism: 15, 2
- Pyruvate metabolism: 13, 16
- Folate Metabolism: 13, 11
- Reactions with no subsystem: 12, 13
- Histidine metabolism: 12, 13
- Nucleotide interconversion: 11, 10
- Threonine and Lysine Metabolism: 10, 13
- Methionine and cysteine metabolism: 8, 10
- Vitamins and Cofactor Biosynthesis: 8, 7
- Alanine and Aspartate Metabolism: 8, 11
- Exchange/demand reaction: 8, 115
- Pentose phosphate pathway: 8, 11
- Citric Acid Cycle: 8, 10
- Methionine Metabolism: 7, 7
- Oxidative Phosphorylation: 7, 5
- Porphyrin and chlorophyll metabolism: 7, 7
- Glycine, serine, alanine, and threonine metabolism: 5, 6
- Terpenoid backbone biosynthesis: 5, 4
- Lysine metabolism: 4, 1
- Purine catabolism: 4, 1
- NAD Metabolism: 4, 3
- Starch and sucrose metabolism: 4, 3
- Glycine and Serine Metabolism: 4, 2
- Glutamate metabolism: 4, 9
- Peptidoglycan Metabolism: 4, 3
- Amino Acid Metabolism: 3, 8
- Membrane Lipid Metabolism: 3, 3
- Nucleotide Metabolism: 3, 3
- Vitamin B12 metabolism: 3, 4
- Cysteine Metabolism: 3, 3
- COA SYNTHESIS: 3, 4
- Anaplerotic Reactions: 3, 3
- Aminosugar metabolism: 3, 4
- TETRAHYDROBIOPTERIN METABOLISM: 3, 2
- Pentose and glucuronate interconversions: 2, 3
- Butanoate metabolism: 2, 1
- Aminosugars metabolism: 2, 5
- Thiamine metabolism: 2, 2
- Phenylalanine, tyrosine and tryptophan biosynthesis: 2, 3
- Biotin metabolism: 2, 3
- Nitrogen metabolism: 2, 0
- Pyrimidine metabolism: 2, 2
- Folate biosynthesis: 2, 2
- Fructose and mannose metabolism: 2, 1
- Galactose metabolism: 2, 2
- Purine synthesis: 2, 2
- Glyoxylate and dicarboxylate metabolism: 2, 2
- Methylglyoxal Metabolism: 2, 2
- Ubiquinone and other terpenoid-quinone biosynthesis: 2, 3
- Pyrimidine synthesis: 2, 1
- Gluconeogenesis: 2, 0
- Pyrimidine catabolism: 2, 2
- Tryptophan metabolism: 2, 2
- beta-Alanine metabolism: 1, 1
- Energy Production and Conversion: 1, 4
- Pyruvate Met: 1, 1
- Vitamin B6 metabolism: 1, 0
- Respiration: 1, 8
- Cholesterol metabolism: 1, 1
- Glycogen and sucrose metabolism: 1, 1
- Peptidoglycan biosynthesis: 1, 1
- Alternate Carbon and Nitrogen source, Dipeptide Metabolism: 1, 2
- Teichoic acid biosynthesis: 1, 1
- Amino acids and related molecules: 1, 2
- Phenylalanine metabolism: 1, 1
- Nucleotides and nucleic acids: 1, 1
- Nicotinate and nicotinamide metabolism: 1, 1
- Purine metabolism: 1, 0
- Cofactor biosynthesis: Vitamin B12: 1, 1
- Central Metabolism: 1, 1
- CoA Biosynthesis: 1, 1
- Naphthalene degradation: 1, 1
- Cofactor and Prosthetic Group Metabolism: 1, 1
- Sulfur metabolism: 1, 2

Biomass reaction biomass0: 0.0078094 acyl carrier protein + 0.092476 Peptidoglycan polymer (n subunits) + 0.50006 L-alanine + 0.0078094 S-Adenosyl-L-methionine + 0.28827 L-argininium(1+) + 0.23468 L-asparagine + 0.23468 L-aspartate(1-) + 40.1701 ATP + 0.0078094 calcium(2+) + 0.0078094 Chloride + 0.0078094 Coenzyme A + 0.0078094 Co2+ + 0.12988 CTP + 0.0078094 Cu2+ + 0.08898 L-cysteine + 0.011747 dATP + 0.011747 dCTP + 0.011747 dGTP + DNA replication + 0.011747 dTTP + 0.0078094 Flavin adenine dinucleotide oxidized + 0.0078094 Fe2+ + 0.0078094 Fe3+ + 0.25601 L-glutamine + 0.25601 L-glutamate(1-) + 0.5958 Glycine + 0.2091 GTP + 34.7965 Water + 0.092623 L-histidine + 0.28255 L-isoleucine + 0.0078094 potassium + 0.43866 L-leucine + 0.33355 L-lysinium(1+) + 0.14934 L-methionine + 0.0078094 magnesium + 0.0078094 Mn2+ + 0.0078094 Nicotinamide adenine dinucleotide + 0.0078094 Nicotinamide adenine dinucleotide phosphate + 0.18056 L-phenylalanine + 0.21543 L-proline + Protein biosynthesis + 0.0078094 Pyridoxal 5'-phosphate + 0.0078094 Riboflavin + RNA transcription + 0.2097 L-serine + 0.0078094 sulfate + 0.24665 L-threonine + 0.055157 L-tryptophan + 0.13425 L-tyrosine + 0.092476 Undecaprenyl diphosphate + 0.14027 UTP + 0.4116 L-valine + 0.0078094 Zinc => 0.092476 Peptidoglycan polymer (n-1 subunits) + 40 ADP + 0.0078094 apoprotein + Produced biomass + 40 proton + 39.9922 hydrogenphosphate + 0.6024 Diphosphate